One subsystem of AGORA2 Bacillus cereus HuA2 1, a genome-scale metabolic model of Bacillus cereus HuA2 1, version 2.01: 3 reactions and 1 gene.

1. 3-fluorocyclohexadiene-cis,cis-1,2-diol-1-carboxylate:NAD+oxidoreductase (decarboxylating)
   3-Fluorocyclohexadiene-cis,cis-1,2-diol-1-carboxylate + NAD+ => 3-Fluorocatechol + CO2 + NADH  (cytosol)
   Genes: WP_002136200.1

2. 4-fluorocyclohexadiene-cis,cis-1,2-diol-1-carboxylate:NAD+oxidoreductase (decarboxylating)
   4-Fluorocyclohexadiene-cis,cis-1,2-diol-1-carboxylate + NAD+ <=> 4-Fluorocatechol + CO2 + NADH  (cytosol)
   Genes: WP_002136200.1

3. 5-Fluorocyclohexadiene-cis,cis-1,2-diol-1-carboxylate:NAD+oxidoreductase (decarboxylating)
   5-Fluorocyclohexadiene-cis,cis-1,2-diol-1-carboxylate + NAD+ <=> 4-Fluorocatechol + CO2 + NADH  (cytosol)
   Genes: WP_002136200.1

Subsystem: Fluorobenzoate degradation